AGORA2 Enterococcus faecium E1133: Transport, extracellular (part 2 of 2)
Organism: Enterococcus faecium E1133
158 reactions and 194 genes.

78. Glycyl-L-tyrosine transport via ABC system (GLYTYRabc)
   ATP [cytosol] + Glycyl-L-tyrosine [extracellular space] + Water [cytosol] -> ADP [cytosol] + Glycyl-L-tyrosine [cytosol] + proton [cytosol] + hydrogenphosphate [cytosol]
   Genes: (OGS_RS13990 or OGS_RS18430) or (OGS_RS13980 or OGS_RS18440) or (OGS_RS13985 or OGS_RS18425) or (OGS_RS13965 or OGS_RS08695 or OGS_RS18445)

79. Glycine Reversible Transport via Proton Symport (GLYt2r)
   Glycine [extracellular space] + proton [extracellular space] <-> Glycine [cytosol] + proton [cytosol]
   Genes: 1138890.3.1082_7.peg or 1138890.3.1762_7.peg

80. H2O Transport via Diffusion (H2Ot)
   Water [extracellular space] <-> Water [cytosol]

81. Heme transport via ABC system (HEMEti), EC 3.6.3.41
   ATP [cytosol] + Water [cytosol] + Protoheme [extracellular space] -> ADP [cytosol] + proton [cytosol] + Protoheme [cytosol] + hydrogenphosphate [cytosol]

82. Mercury (Hg+2) ABC transporter (HG2abc)
   ATP [cytosol] + Water [cytosol] + Hg2+ [cytosol] -> ADP [cytosol] + proton [cytosol] + Hg2+ [extracellular space] + hydrogenphosphate [cytosol]
   Genes: OGS_RS07265 or OGS_RS19190 or OGS_RS15685 or OGS_RS08780 or OGS_RS15655 or OGS_RS15920 or OGS_RS15650

83. Transport of L-Histidine by Y+ Transporter (HISCAT1)
   L-histidine [cytosol] <-> L-histidine [extracellular space]
   Genes: 1138890.3.940_16.peg

84. Hydroxymethylpyrimidine transport via ABC (HMPyrABC)
   4-Amino-5-hydroxymethyl-2-methylpyrimidine [extracellular space] + ATP [cytosol] + Water [cytosol] -> 4-Amino-5-hydroxymethyl-2-methylpyrimidine [cytosol] + ADP [cytosol] + proton [cytosol] + hydrogenphosphate [cytosol]
   Genes: 1138890.3.541.peg

85. Hypoxanthine Transport (HYXNt)
   Hypoxanthine [extracellular space] <-> Hypoxanthine [cytosol]
   Genes: OGS_RS15115 or OGS_RS19155

86. L-isoleucine reversible transport via proton symport (ILEt2r)
   proton [extracellular space] + L-isoleucine [extracellular space] <-> proton [cytosol] + L-isoleucine [cytosol]
   Genes: OGS_RS16055 or OGS_RS14255

87. Transport of L-Isoleucine  via Sodium Symport (ILEt4)
   L-isoleucine [extracellular space] + Sodium [extracellular space] -> L-isoleucine [cytosol] + Sodium [cytosol]
   Genes: 1138890.3.1760_27.peg

88. Lactulose transport via proton symport (LACTLt)
   proton [extracellular space] + Lactulose [extracellular space] <-> proton [cytosol] + Lactulose [cytosol]

89. Lactose transport via PEP:Pyr PTS (LACpts), EC 2.8.3.1
   Lactose [extracellular space] + Phosphoenolpyruvate [cytosol] -> Lactose 6-phosphate [cytosol] + Pyruvate [cytosol]
   Genes: OGS_RS18100 or OGS_RS18095 or OGS_RS18100

90. lactose transport via ABC system (import) (LCTSabc)
   ATP [cytosol] + Water [cytosol] + Lactose [extracellular space] -> ADP [cytosol] + proton [cytosol] + Lactose [cytosol] + hydrogenphosphate [cytosol]
   Genes: unknown gene and OGS_RS10380 and unknown gene

91. L-leucine reversible transport via proton symport (LEUt2r)
   proton [extracellular space] + L-leucine [extracellular space] <-> proton [cytosol] + L-leucine [cytosol]
   Genes: OGS_RS14255 or OGS_RS16055

92. Transport of L-Leucine via Sodium Symport (LEUt4)
   L-leucine [extracellular space] + Sodium [extracellular space] -> L-leucine [cytosol] + Sodium [cytosol]
   Genes: 1138890.3.1760_27.peg

93. L-lysine reversible transport via proton symport (LYSt2r)
   proton [extracellular space] + L-lysine [extracellular space] <-> proton [cytosol] + L-lysine [cytosol]
   Genes: 1138890.3.1763_25.peg or 1138890.3.1764_23_24.peg or 1138890.3.1764_23_24.peg

94. L-Lactate Reversible Transport via Proton Symport (L_LACt2r)
   proton [extracellular space] + L-lactate [extracellular space] <-> proton [cytosol] + L-lactate [cytosol]

95. maltohexaose transport via ABC system (MALTHXabc)
   ATP [cytosol] + Water [cytosol] + Maltohexaose [extracellular space] -> ADP [cytosol] + proton [cytosol] + Maltohexaose [cytosol] + hydrogenphosphate [cytosol]
   Genes: (OGS_RS19525 or OGS_RS19530 or OGS_RS06375) or (OGS_RS06380 or OGS_RS13650) or OGS_RS06370

96. Maltotriose transport via ABC system (MALTTRabc), EC 3.6.3
   ATP [cytosol] + Water [cytosol] + maltotriose [extracellular space] -> ADP [cytosol] + proton [cytosol] + maltotriose [cytosol] + hydrogenphosphate [cytosol]
   Genes: unknown gene and (OGS_RS06380 or OGS_RS13650) and (OGS_RS19525 or OGS_RS06375 or OGS_RS19530) and OGS_RS06370

97. maltose transport via ABC system (MALTabc), EC 3.6.3.19
   ATP [cytosol] + Water [cytosol] + Maltose [extracellular space] -> ADP [cytosol] + proton [cytosol] + Maltose [cytosol] + hydrogenphosphate [cytosol]
   Genes: (OGS_RS18920 and OGS_RS18925 and OGS_RS18930) or OGS_RS14040 or (unknown gene and OGS_RS10380 and unknown gene) or (OGS_RS06370 and (OGS_RS19530 or OGS_RS06375 or OGS_RS19525) and (OGS_RS13650 or OGS_RS06380))

98. maltose transport via PEP:Pyr PTS (MALTpts)
   Maltose [extracellular space] + Phosphoenolpyruvate [cytosol] -> Maltose 6-phosphate [cytosol] + Pyruvate [cytosol]
   Genes: OGS_RS15350 and OGS_RS19335 and unknown gene and OGS_RS15350

99. mannotriose transport via ABC transporter (MANTRabc)
   ATP [cytosol] + Water [cytosol] + mannotriose (beta-1,4) [extracellular space] -> ADP [cytosol] + proton [cytosol] + mannotriose (beta-1,4) [cytosol] + hydrogenphosphate [cytosol]

100. mannose transport via ABC transporter (MANabc)
   ATP [cytosol] + Water [cytosol] + D-Mannose [extracellular space] -> ADP [cytosol] + proton [cytosol] + D-Mannose [cytosol] + hydrogenphosphate [cytosol]

101. D-mannose transport via PEP:Pyr PTS (MANpts)
   D-Mannose [extracellular space] + Phosphoenolpyruvate [cytosol] -> D-Mannose 6-phosphate [cytosol] + Pyruvate [cytosol]
   Genes: (OGS_RS11495 or OGS_RS11165 or OGS_RS09765 or OGS_RS08965 or OGS_RS14090) or ((OGS_RS08970 or OGS_RS14085 or OGS_RS11160 or OGS_RS11490) and (OGS_RS14080 or OGS_RS09760 or OGS_RS11480 or OGS_RS11155 or OGS_RS08975 or OGS_RS11485) and OGS_RS19335 and unknown gene and (OGS_RS11485 or OGS_RS14075 or OGS_RS08980))

102. L-methionyl-L-alanine transport via ABC system (METALAabc)
   ATP [cytosol] + Water [cytosol] + L-methionyl-L-alanine [extracellular space] -> ADP [cytosol] + proton [cytosol] + L-methionyl-L-alanine [cytosol] + hydrogenphosphate [cytosol]
   Genes: (OGS_RS18430 or OGS_RS13990) or (OGS_RS13980 or OGS_RS18440) or (OGS_RS13985 or OGS_RS18425) or (OGS_RS08695 or OGS_RS18445 or OGS_RS13965)

103. D-methionine transport via ABC system (METDabc)
   ATP [cytosol] + Water [cytosol] + D-Methionine [extracellular space] -> ADP [cytosol] + proton [cytosol] + D-Methionine [cytosol] + hydrogenphosphate [cytosol]
   Genes: unknown gene and (OGS_RS10880 or OGS_RS10595) and (OGS_RS10590 or OGS_RS10875)

104. L-methionine S-oxide transport via ABC system (METSOX1abc)
   ATP [cytosol] + Water [cytosol] + L-Methionine Sulfoxide [extracellular space] -> ADP [cytosol] + proton [cytosol] + L-Methionine Sulfoxide [cytosol] + hydrogenphosphate [cytosol]
   Genes: unknown gene and (OGS_RS10590 or OGS_RS10875) and (OGS_RS10880 or OGS_RS10595)

105. L-methionine R-oxide transport via ABC system (METSOX2abc)
   ATP [cytosol] + Water [cytosol] + L-methionine-R-sulfoxide [extracellular space] -> ADP [cytosol] + proton [cytosol] + L-methionine-R-sulfoxide [cytosol] + hydrogenphosphate [cytosol]
   Genes: unknown gene and (OGS_RS10875 or OGS_RS10590) and (OGS_RS10880 or OGS_RS10595)

106. L-methionine transport via ABC system (METabc)
   ATP [cytosol] + Water [cytosol] + L-methionine [extracellular space] -> ADP [cytosol] + proton [cytosol] + L-methionine [cytosol] + hydrogenphosphate [cytosol]
   Genes: 1138890.3.1014_23.peg or 1138890.3.1015_24.peg or 1138890.3.1016_25.peg or 1138890.3.1074_23.peg or 1138890.3.1075_24.peg or 1138890.3.1076_25.peg or 1138890.3.2389_23.peg

107. Menaquinone Secretion/ Uptake (Menaquinone 8) (MK8t)
   Menaquinone 8 [cytosol] <-> Menaquinone 8 [extracellular space]

108. mannitol transport via PEP:Pyr PTS (MNLpts)
   D-Mannitol [extracellular space] + Phosphoenolpyruvate [cytosol] -> D-Mannitol 1-phosphate [cytosol] + Pyruvate [cytosol]
   Genes: (OGS_RS13780 or OGS_RS13800 or OGS_RS15050 or OGS_RS14855) and OGS_RS19335 and (OGS_RS13770 or OGS_RS13795) and (OGS_RS13795 or OGS_RS13770) and unknown gene

109. manganese transport via ABC system (MNabc), EC 3.6.3.35
   ATP [cytosol] + Water [cytosol] + Mn2+ [extracellular space] -> ADP [cytosol] + proton [cytosol] + Mn2+ [cytosol] + hydrogenphosphate [cytosol]
   Genes: (OGS_RS10245 or OGS_RS17470) and unknown gene and (OGS_RS10250 or OGS_RS17475) and (OGS_RS17480 or OGS_RS10255)

110. manganese transport in via proton symport (MNt2)
   proton [extracellular space] + Mn2+ [extracellular space] -> proton [cytosol] + Mn2+ [cytosol]
   Genes: OGS_RS16135

111. Menaquinone 7 secretion (MQN7te)
   Menaquinone 7 [cytosol] -> Menaquinone 7 [extracellular space]

112. Nicotinic acid transport in via ABC transporter (NACabc)
   ATP [cytosol] + Water [cytosol] + Nicotinate [extracellular space] -> ADP [cytosol] + proton [cytosol] + Nicotinate [cytosol] + hydrogenphosphate [cytosol]
   Genes: 1138890.3.1714.peg

113. Sodium Proton Antiporter (H:Na Is 1:1) (NAt3_1)
   proton [extracellular space] + Sodium [cytosol] <-> proton [cytosol] + Sodium [extracellular space]
   Genes: (OGS_RS06290 or OGS_RS07905) or (unknown gene and (OGS_RS06290 or OGS_RS07905))

114. Transport of Ammonium ion (NH4tb), EC 3.2.1.18
   Ammonium [extracellular space] <-> Ammonium [cytosol]

115. O2 transport in via diffusion (O2t5i)
   O2 [extracellular space] -> O2 [cytosol]

116. Lead (Pb+2) ABC transporter (PBt)
   ATP [cytosol] + Water [cytosol] + Lead [cytosol] -> ADP [cytosol] + proton [cytosol] + Lead [extracellular space] + hydrogenphosphate [cytosol]
   Genes: OGS_RS15650 or OGS_RS15920 or OGS_RS07265 or OGS_RS19190 or OGS_RS15655 or OGS_RS15685 or OGS_RS08780

117. phosphate transport via ABC system (PIabc), EC 3.6.3.27
   ATP [cytosol] + Water [cytosol] + hydrogenphosphate [extracellular space] -> ADP [cytosol] + proton [cytosol] + 2 hydrogenphosphate [cytosol]
   Genes: OGS_RS16240 and OGS_RS16235 and (OGS_RS16230 or OGS_RS16225) and (OGS_RS16245 or OGS_RS17815)

118. Pantothenate transport via ECF transporter (PNTOabc)
   ATP [cytosol] + Water [cytosol] + (R)-Pantothenate [extracellular space] -> ADP [cytosol] + proton [cytosol] + hydrogenphosphate [cytosol] + (R)-Pantothenate [cytosol]
   Genes: 1138890.3.1125.peg or 1138890.3.606.peg

119. L-proline transport via ABC system (PROabc)
   ATP [cytosol] + Water [cytosol] + L-proline [extracellular space] -> ADP [cytosol] + proton [cytosol] + hydrogenphosphate [cytosol] + L-proline [cytosol]
   Genes: OGS_RS07700 or OGS_RS07705

120. Putrescine-ABC transport (PTRCabc), EC 3.6.3.31
   ATP [cytosol] + Water [cytosol] + Putrescine [extracellular space] -> ADP [cytosol] + proton [cytosol] + hydrogenphosphate [cytosol] + Putrescine [cytosol]
   Genes: unknown genes and OGS_RS11125 and OGS_RS11135 and unknown gene and OGS_RS11140 and OGS_RS11130

121. Ubiquinone-8 uptake via ABC transporter (Q8abc)
   ATP [cytosol] + Water [cytosol] + Ubiquinone-8 [extracellular space] -> ADP [cytosol] + proton [cytosol] + hydrogenphosphate [cytosol] + Ubiquinone-8 [cytosol]

122. riboflavin transport in via proton symport reversible (RIBFLVt2r)
   proton [extracellular space] + Riboflavin [extracellular space] <-> proton [cytosol] + Riboflavin [cytosol]
   Genes: OGS_RS08010

123. Riboflavin Transport (ATP Dependent) (RIBFLVt3)
   ATP [cytosol] + Water [cytosol] + Riboflavin [extracellular space] -> ADP [cytosol] + proton [cytosol] + hydrogenphosphate [cytosol] + Riboflavin [cytosol]
   Genes: 1138890.3.853.peg

124. salicin transport via PEP:Pyr PTS (SALCpts)
   Phosphoenolpyruvate [cytosol] + Salicin [extracellular space] -> Pyruvate [cytosol] + Salicin 6-phosphate [cytosol]
   Genes: OGS_RS19335 and (OGS_RS16110 or OGS_RS08850 or OGS_RS10785) and (OGS_RS08850 or OGS_RS10785 or OGS_RS16110) and (OGS_RS08850 or OGS_RS10785 or OGS_RS16110) and unknown gene

125. D sorbitol transport via PEPPyr PTS (SBTpts)
   Phosphoenolpyruvate [cytosol] + D-glucitol [extracellular space] -> Pyruvate [cytosol] + D-Sorbitol 6-phosphate [cytosol]
   Genes: OGS_RS05785 and OGS_RS19335 and OGS_RS05790 and unknown gene and (OGS_RS05795 or OGS_RS13720)

126. L-serine reversible transport via proton symport (SERt2r)
   proton [extracellular space] + L-serine [extracellular space] <-> proton [cytosol] + L-serine [cytosol]
   Genes: OGS_RS14265

127. Siroheme transport via ABC system (SHEMEabc)
   ATP [cytosol] + Water [cytosol] + Siroheme [extracellular space] -> ADP [cytosol] + proton [cytosol] + hydrogenphosphate [cytosol] + Siroheme [cytosol]

128. sulfate transport in via proton symport (SO4t2)
   proton [extracellular space] + sulfate [extracellular space] <-> proton [cytosol] + sulfate [cytosol]
   Genes: OGS_RS11450

129. spermidine transport via ABC system (SPMDabc), EC 3.6.3.31
   ATP [cytosol] + Water [cytosol] + Spermidine [extracellular space] -> ADP [cytosol] + proton [cytosol] + hydrogenphosphate [cytosol] + Spermidine [cytosol]
   Genes: unknown genes and OGS_RS11125 and unknown gene and OGS_RS11140 and OGS_RS11135 and OGS_RS11130

130. succinate transport via proton symport (SUCCt2r)
   proton [extracellular space] + Succinate [extracellular space] <-> proton [cytosol] + Succinate [cytosol]

131. sucrose transport via PEP:Pyr PTS (SUCpts), EC 2.7.1.69
   Phosphoenolpyruvate [cytosol] + Sucrose [extracellular space] -> Pyruvate [cytosol] + Sucrose 6-phosphate [cytosol]
   Genes: (OGS_RS09790 or OGS_RS10940 or OGS_RS13270) and (OGS_RS13270 or OGS_RS10940 or OGS_RS09790) and OGS_RS19335 and unknown gene

132. thiamine transport via ABC system (THMabc)
   ATP [cytosol] + Water [cytosol] + Thiamin [extracellular space] -> ADP [cytosol] + proton [cytosol] + hydrogenphosphate [cytosol] + Thiamin [cytosol]
   Genes: 1138890.3.785_25.peg or 1138890.3.786_23.peg or 1138890.3.787_24.peg

133. L-threonine reversible transport via proton symport (THRt2r)
   proton [extracellular space] + L-threonine [extracellular space] <-> proton [cytosol] + L-threonine [cytosol]

134. trehalose transport via PEP:Pyr PTS (TREpts), EC 2.7.1.69
   Phosphoenolpyruvate [cytosol] + Trehalose [extracellular space] -> Pyruvate [cytosol] + alpha,alpha-Trehalose 6-phosphate [cytosol]
   Genes: unknown gene and OGS_RS14215 and OGS_RS14215 and OGS_RS19335

135. L-tryptophan reversible transport via proton symport (TRPt2r)
   proton [extracellular space] + L-tryptophan [extracellular space] <-> proton [cytosol] + L-tryptophan [cytosol]

136. Tyramine transport in via proton symport reversible (TYMt2r)
   proton [extracellular space] + Tyramine [extracellular space] <-> proton [cytosol] + Tyramine [cytosol]

137. L-tyrosine reversible transport via proton symport (TYRt2r)
   proton [extracellular space] + L-tyrosine [extracellular space] <-> proton [cytosol] + L-tyrosine [cytosol]
   Genes: 1138890.3.1989.peg

138. uracil transport in via proton symport (URAt2)
   proton [extracellular space] + uracil [extracellular space] -> proton [cytosol] + uracil [cytosol]
   Genes: OGS_RS06770

139. L-valine reversible transport via proton symport (VALt2r)
   proton [extracellular space] + L-valine [extracellular space] <-> proton [cytosol] + L-valine [cytosol]
   Genes: OGS_RS16055 or OGS_RS14255

140. L-Valine Transport in via Sodium Symport (VALt4)
   Sodium [extracellular space] + L-valine [extracellular space] -> Sodium [cytosol] + L-valine [cytosol]
   Genes: 1138890.3.1760_27.peg

141. xanthine transport in via proton symport (XANt2)
   proton [extracellular space] + Xanthine [extracellular space] -> proton [cytosol] + Xanthine [cytosol]
   Genes: 1138890.3.753.peg

142. D-Xylose Reversible Transport (XYLt)
   aldehydo-D-xylose [extracellular space] <-> aldehydo-D-xylose [cytosol]
   Genes: OGS_RS13675

143. Major Facilitator(MFS) TCDB:2.A.1.14.6 (r2137)
   Chloride [extracellular space] <-> Chloride [cytosol]
   Genes: OGS_RS15760

144. 7-Aminoclonazepam transport, reversible, hypothetical reaction (t7ACZP)
   7-Aminoclonazepam [extracellular space] <-> 7-Aminoclonazepam [cytosol]

145. 7-Amino Nitrozepam transport, reversible, hypothetical reaction (tANZP)
   7-Amino Nitrozepam [extracellular space] <-> 7-Amino Nitrozepam [cytosol]

146. Chloramphenicol transport, reversible, hypothetical reaction (tCAP)
   Chloramphenicol [extracellular space] <-> Chloramphenicol [cytosol]

147. Clonazepam transport, reversible, hypothetical reaction (tCZP)
   Clonazepam [extracellular space] <-> Clonazepam [cytosol]

148. Transport of 1,4-Dihydroxy-2-naphthoate, hypothetical reaction (tDHNA)
   1,4-Dihydroxy-2-naphthoate [extracellular space] <-> 1,4-Dihydroxy-2-naphthoate [cytosol]

149. Nitrosochloramphenicol transport, reversible, hypothetical reaction (tNCAP)
   Nitrosochloramphenicol [extracellular space] <-> Nitrosochloramphenicol [cytosol]

150. Nitrazepam transport, reversible, hypothetical reaction (tNZP)
   Nitrazepam, Benzalin, Neozepam [extracellular space] <-> Nitrazepam, Benzalin, Neozepam [cytosol]

151. Copper transport via ABC system (Cuabc), EC 3.6.3.4
   ATP [cytosol] + Cu2+ [extracellular space] + Water [cytosol] -> ADP [cytosol] + Cu2+ [cytosol] + proton [cytosol] + hydrogenphosphate [cytosol]
   Genes: OGS_RS19190 or OGS_RS07265 or OGS_RS08780 or OGS_RS15655 or OGS_RS15650 or OGS_RS08795 or OGS_RS15685 or OGS_RS15920

152. Copper export via ATPase (Cut1), EC 3.6.3, 3.6.3.4
   ATP [cytosol] + Cu2+ [cytosol] + Water [cytosol] -> ADP [cytosol] + Cu2+ [extracellular space] + proton [cytosol] + hydrogenphosphate [cytosol]
   Genes: OGS_RS15920 or OGS_RS08795 or OGS_RS15685 or OGS_RS15650 or OGS_RS07265 or OGS_RS19190 or OGS_RS08780 or OGS_RS15655

153. Folate Transport by ABCa11 (FOLABCCte)
   ATP [cytosol] + Folate [cytosol] + Water [cytosol] -> ADP [cytosol] + Folate [extracellular space] + proton [cytosol] + hydrogenphosphate [cytosol]
   Genes: 1138890.3.1717_25.peg or 1138890.3.2624_27.peg or 1138890.3.2625_27.peg or 1138890.3.2626_26.peg or 1138890.3.819_25.peg

154. Folate Transport via Proton Symport (FOLt)
   Folate [extracellular space] + proton [extracellular space] <-> Folate [cytosol] + proton [cytosol]

155. magnesium transport via ABC system (MG2abc), EC 3.6.3.2
   ATP [cytosol] + Water [cytosol] + magnesium [extracellular space] -> ADP [cytosol] + proton [cytosol] + magnesium [cytosol] + hydrogenphosphate [cytosol]

156. magnesium transport in/out via permease (no H+) (MGt5)
   magnesium [cytosol] <-> magnesium [extracellular space]
   Genes: OGS_RS11565

157. D-ribose transport out via ABC system (RIBABCte)
   ATP [cytosol] + Water [cytosol] + D-ribose [cytosol] -> ADP [cytosol] + proton [cytosol] + hydrogenphosphate [cytosol] + D-ribose [extracellular space]
   Genes: unknown gene and OGS_RS15515 and unknown genes

158. D-ribose transport via ABC system (RIBabc), EC 3.6.3.17
   ATP [cytosol] + Water [cytosol] + D-ribose [extracellular space] -> ADP [cytosol] + proton [cytosol] + hydrogenphosphate [cytosol] + D-ribose [cytosol]
   Genes: unknown genes and OGS_RS15515 and unknown gene